One subsystem of Chlamydophila_pneumoniae_AR39_SEED_model (yw595/SEED), a genome-scale metabolic model of Chlamydia pneumoniae AR39: 6 reactions and 5 genes.
The model file names no subsystems; reactions are grouped by the subsystem or pathway that their identifiers have in BiGG, VMH, KEGG or MetaCyc, so a group may be only a fragment of its pathway.

1. 6-Phospho-D-gluconate:NADP+ 2-oxidoreductase (decarboxylating), EC 1.1.1.351, 1.1.1.44
   NADP + 6-Phospho-D-gluconate → NADPH + CO2 + D-Ribulose5-phosphate  (cytosol)
   Genes: peg.389

2. D-Fructose-1,6-bisphosphate D-glyceraldehyde-3-phosphate-lyase, EC 4.1.2.13
   D-fructose-1,6-bisphosphate ⇌ Glycerone-phosphate + Glyceraldehyde3-phosphate  (cytosol)
   Genes: peg.468

3. beta-D-Glucose 6-phosphate ketol-isomerase, EC 5.3.1.9
   beta-D-Glucose 6-phosphate ⇌ D-fructose-6-phosphate  (cytosol)
   Genes: peg.798

4. L-Glutamine:D-fructose-6-phosphate aminotransferase (hexose, EC 2.6.1.16
   L-Glutamine + D-fructose-6-phosphate ⇌ L-Glutamate + D-Glucosamine phosphate  (cytosol)
   Genes: peg.858

5. D-Glucose-6-phosphate ketol-isomerase, EC 5.3.1.9
   D-glucose-6-phosphate ⇌ D-fructose-6-phosphate  (cytosol)
   Genes: peg.798

6. D-Glucose-6-phosphate:NADP+ 1-oxoreductase, EC 1.1.1.363, 1.1.1.49
   NADP + D-glucose-6-phosphate ⇌ NADPH + H+ + 6-phospho-D-glucono-1-5-lactone  (cytosol)
   Genes: peg.508

Subsystem: Formaldehyde assimilation: Ribulose monophosphate pathway